Valine, leucine and isoleucine degradation in Arthrobacter luteolus
Subsystem of 98672.5 (emmamglass/ProbioticsAndWomensHealth), a genome-scale metabolic model of Arthrobacter luteolus. It holds 20 reactions and 30 genes.
The model file names no subsystems; reactions are grouped by the subsystem or pathway that their identifiers have in BiGG, VMH, KEGG or MetaCyc, so a group may be only a fragment of its pathway.
Identifiers like sure:SporoP32a_04750 are KEGG genes, often of other species, which seem to stand in for this genome's matching genes.

reaction | equation | compartment | EC | gene rule | PMID
(2S,3S)-3-hydroxy-2-methylbutanoyl-CoA:NAD+ oxidoreductase | 2-methyl-3-hydroxy-butyryl-CoA + NAD <=> 2-Methylacetoacetyl-CoA + NADH + H+ | cytosol | 1.1.1.178, 1.1.1.35 | sure:SporoP32a_04750 or wch:wcw_1274 | -
Acetyl-Coa C-Acyltransferase | CoA + 2-Methylacetoacetyl-CoA <=> Acetyl-CoA + Propionyl-CoA | cytosol | 2.3.1.16, 2.3.1.9 | art:Arth_1655 or cef:CE0673 or acry:AC20117_01625 | -
Methylmalonate-Semialdehyde Dehydrogenase (Acylating) | NAD + CoA + (2S)-2-methyl-3-oxopropanoate <=> NADH + CO2 + Propionyl-CoA | cytosol | 1.2.1.27 | apn:Asphe3_13320 or acry:AC20117_06555 | -
Propionyl-Coa Carboxylase | ATP + Propionyl-CoA + H2CO3 => ADP + Phosphate + H+ + D-methylmalonyl-CoA | cytosol | 6.4.1.3 | psul:AU252_03835 or satk:SA2016_1534 or acry:AC20117_16520 | -
Methylmalonyl-Coa Epimerase | L-methylmalonyl-CoA <=> D-methylmalonyl-CoA | cytosol | 5.1.99.1 | arh:AHiyo8_04840 | -
(S)-3-Hydroxyisobutyryl-CoA hydro-lyase | Methacrylyl-CoA + H2O <=> (S)-3-Hydroxyisobutyryl-CoA | cytosol | 4.2.1.17 | wch:wcw_1274 or sals:SLNWT_0723 or amyy:YIM_27795 or mcht:MCHIJ_42380 or dex:HWD60_13890 | -
3-Hydroxy-2-methylpropanoate:NAD+ oxidoreductase | (2R)-3-hydroxy-2-methylpropanoate + NAD <=> (2S)-2-methyl-3-oxopropanoate + NADH + H+ | cytosol | 1.1.1.31, 1.1.1.35 | wch:wcw_1274 or pnp:IJ22_04600 or slau:SLA_6496 or apn:Asphe3_13310 or pue:FV140_01155 or rhj:HZY79_16025 | -
Unsaturated Acyl-Coa Hydratase | 2-methyl-3-hydroxy-butyryl-CoA <=> Tiglyl-CoA + H2O | cytosol | 4.2.1.17 | wch:wcw_1274 or sals:SLNWT_0723 or amyy:YIM_27795 or mcht:MCHIJ_42380 or dex:HWD60_13890 | -
Isovaleryl-Coa Dehydrogenase | Isovaleryl-CoA + FAD <=> FADH2 + Dimethylacryloyl-CoA | cytosol | 1.3.8.4, 1.3.99.10, 1.3.99.3 | stro:STRMOE7_04680 or fsl:EJO69_04790 or artp:E5206_10395 | -
Enoyl-Coa Hydratase, 3-Hydroxyisovaleryl-Coa Forming | Dimethylacryloyl-CoA + H2O <=> 3-Hydroxyisovaleryl-CoA | cytosol | 4.2.1.17 | wch:wcw_1274 or sals:SLNWT_0723 or amyy:YIM_27795 or mcht:MCHIJ_42380 or dex:HWD60_13890 | -
Beta-Methylcrotonyl-Coa Carboxylase | ATP + H2CO3 + Dimethylacryloyl-CoA => 3-Methylglutaconyl-CoA + ADP + Phosphate + H+ | cytosol | 6.4.1.4 | psni:NIBR502771_18685 | -
L-3-Amino-isobutanoate:2-oxoglutarate aminotransferase | 2-Oxoglutarate + L-3-Amino-isobutyrate <=> L-Glutamate + 3-Oxo-2-methylpropanoate | cytosol | 2.6.1.22 | arn:CGK93_17435 | -
Valine Transaminase | 2-Oxoglutarate + L-Valine <=> L-Glutamate + 3-Methyl-2-oxobutanoate | cytosol | 2.6.1.42, 2.6.1.6 | acry:AC20117_20345 | -
Isoleucine Transaminase | L-Isoleucine + 2-Oxoglutarate <=> L-Glutamate + 3MOP | cytosol | 2.6.1.42 | acry:AC20117_20345 | -
BRANCHED-CHAINAMINOTRANSFERLEU-RXN | L-Leucine + 2-Oxoglutarate <=> L-Glutamate + 4MOP | cytosol | 2.6.1.42, 2.6.1.6, 2.6.1.67 | acry:AC20117_20345 | -
3-methyl-2-oxobutanoate dehydrogenase, 4-Methyl-2-oxopentanoate transforming | 4MOP + TPP + H+ <=> 3-Methyl-1-hydroxybutyl-TPP + CO2 | cytosol | 1.2.4.4 | phm:PSMK_10410 | -
3-methyl-2-oxobutanoate dehydrogenase, 3-Methyl-2-oxopentanoate transforming | TPP + H+ + 3MOP <=> 2-Methyl-1-hydroxybutyl-TPP + CO2 | cytosol | 1.2.4.4 | phm:PSMK_10410 | -
3-methyl-2-oxobutanoate dehydrogenase | TPP + H+ + 3-Methyl-2-oxobutanoate <=> CO2 + 2-Methyl-1-hydroxypropyl-TPP | cytosol | 1.2.4.4 | phm:PSMK_10410 | -
3-methyl-2-oxobutanoate dehydrogenase, 2-Methyl-1-hydroxypropyl-ThPP transforming | 2-Methyl-1-hydroxypropyl-TPP + Lipoamide <=> TPP + S-(2-Methylpropionyl)-dihydrolipoamide | cytosol | 1.2.4.4 | phm:PSMK_10410 | -
(S)-Methylmalonate semialdehyde:NAD+ oxidoreductase | H2O + NAD + 3-Oxo-2-methylpropanoate <=> Methylmalonate + NADH + 2 H+ | cytosol | 1.2.1.3 | bme:BMEII0141 or kau:B6264_05070 or sld:T261_0279 | -